One subsystem of LPlantarum (Anna-cell/mimeco), a genome-scale metabolic model of an organism or community that the file does not name: 14 reactions and 2 genes.

reaction | equation | compartment | EC | gene rule | PMID
glycosyl hydrolase family 35 protein | H2O + Lactose-6-phosphate → Phosphate + LACT | cytosol | 3.2.1.23 | WP_022638262.1 and WP_022638263.1 | -
Lactose galactohydrolase | H2O + LACT → D-Glucose + Galactose | cytosol | 3.2.1.108 | WP_022638262.1 and WP_022638263.1 | -
Lactose galactohydrolase | H2O + LACT → Galactose + ALPHA-D-GLUCOSE | cytosol | 3.2.1.108 | WP_022638262.1 and WP_022638263.1 | -
beta-D-Galactosyl-1,4-beta-D-glucosylceramide galactohydrolase | H2O + LacCer → beta D-Galactose + Glucocerebroside | cytosol | 3.2.1.23 | WP_022638262.1 and WP_022638263.1 | -
3-Ketolactose galactohydrolase | H2O + 3-Ketolactose → beta-D-Glucose + 3-Keto-beta-D-galactose | cytosol | 3.2.1.23 | WP_022638262.1 and WP_022638263.1 | -
Gal-beta1->3GalNAc-beta1->4Gal-beta1->4Glc-beta1->1'Cer galactohydrolase | H2O + GA1 → Galactose + GA2 | cytosol | 3.2.1.23 | WP_022638262.1 and WP_022638263.1 | -
glycosyl hydrolase family 35 protein | H2O + GM1 ⇌ Galactose + GM2 | cytosol | 3.2.1.23 | WP_022638262.1 and WP_022638263.1 | -
beta-D-Galactosyl-1,4-beta-D-glucosylceramide galactohydrolase | H2O + LacCer → Galactose + Glucocerebroside | cytosol | 3.2.1.23 | WP_022638262.1 and WP_022638263.1 | -
D-Galactosyl-N-acetyl-D-galactosaminyl-(N-acetylneuraminyl)-D- galactosyl-D-glucosylceramide galactohydrolase | H2O + GM1 → Galactose + GM2 | cytosol | 3.2.1.23 | WP_022638262.1 and WP_022638263.1 | -
R06099 | H2O + LacCer → Glucocerebroside + alpha-D-Galactose | cytosol | 3.2.1.23 | WP_022638262.1 and WP_022638263.1 | -
D-Galactosyl-N-acetyl-D-galactosaminyl-(N-acetylneuraminyl)-D- galactosyl-D-glucosylceramide galactohydrolase | H2O + GM1 → beta D-Galactose + GM2 | cytosol | 3.2.1.23 | WP_022638262.1 and WP_022638263.1 | -
D-Galactosyl-N-acetyl-D-galactosaminyl-(N-acetylneuraminyl)-D- galactosyl-D-glucosylceramide galactohydrolase | H2O + GM1 → GM2 + alpha-D-Galactose | cytosol | 3.2.1.23 | WP_022638262.1 and WP_022638263.1 | -
Gal-beta1->3GalNAc-beta1->4Gal-beta1->4Glc-beta1->1'Cer galactohydrolase | H2O + GA1 → beta D-Galactose + GA2 | cytosol | 3.2.1.23 | WP_022638262.1 and WP_022638263.1 | -
Gal-beta1->3GalNAc-beta1->4Gal-beta1->4Glc-beta1->1'Cer galactohydrolase | H2O + GA1 → GA2 + alpha-D-Galactose | cytosol | 3.2.1.23 | WP_022638262.1 and WP_022638263.1 | -

Genes: WP_022638262.1, WP_022638263.1

Subsystem: xyloglucan degradation II (exoglucanase)